One subsystem of S33_minglc_871_04-11-2021 (andreas-wagner-uzh/community-assembly-2022), a genome-scale metabolic model of an organism or community that the file does not name: 775 reactions (part 3 of 3).
The model file names no subsystems; reactions are grouped by the subsystem or pathway that their identifiers have in BiGG, VMH, KEGG or MetaCyc, so a group may be only a fragment of its pathway.

- H+ [periplasm] + 5dglcn [periplasm] <=> H+ [cytosol] + 5dglcn [cytosol]. ijo1366_T_ECOLI_1445_5DGLCNt2rpp, no gene assigned.
- metsox-R-L [extracellular space] <=> metsox-R-L [periplasm]. ijo1366_T_ECOLI_1952_METSOX2tex, no gene assigned.
- H2O [cytosol] + ATP [cytosol] + metsox-R-L [periplasm] => ADP [cytosol] + Phosphate [cytosol] + H+ [cytosol] + metsox-R-L [cytosol]. T_ECOLI_1589_METSOX2abcpp, no gene assigned.
- H2O [cytosol] + ATP [cytosol] + metsox-R-L [periplasm] => ADP [cytosol] + Phosphate [cytosol] + H+ [cytosol] + L-methionine-R-sulfoxide; C15998 [cytosol]. L-methionine R-oxide transport via ABC system (periplasm), no gene assigned.
- udpg [extracellular space] <=> udpg [periplasm]. ijo1366_T_ECOLI_2057_UDPGtex, no gene assigned.
- gthrd [extracellular space] <=> gthrd [periplasm]. ijo1366_T_ECOLI_1832_GTHRDtex, no gene assigned.
- H2O [cytosol] + ATP [cytosol] + gthrd [periplasm] => ADP [cytosol] + Phosphate [cytosol] + GSH [cytosol] + H+ [cytosol]. ijo1366_T_ECOLI_1571_GTHRDabcpp, no gene assigned.
- H2O [cytosol] + ATP [cytosol] + GSH [cytosol] => ADP [cytosol] + Phosphate [cytosol] + gthrd [periplasm] + H+ [cytosol]. ijo1366_T_ECOLI_1570_GTHRDabc2pp, no gene assigned.
- malttr [extracellular space] => malttr [periplasm]. ijo1366_T_ECOLI_1941_MALTTRtexi, no gene assigned.
- H2O [cytosol] + ATP [cytosol] + malttr [periplasm] => ADP [cytosol] + Phosphate [cytosol] + H+ [cytosol] + malttr [cytosol]. ijo1366_T_ECOLI_1585_MALTTRabcpp, no gene assigned.
- aacald [cytosol] => aacald [extracellular space]. T_ECOLI_282_DM_AACALD, no gene assigned.
- all-D [extracellular space] <=> all-D [periplasm]. ijo1366_T_ECOLI_1490_ALLtex, no gene assigned.
- H2O [cytosol] + ATP [cytosol] + all-D [periplasm] => ADP [cytosol] + Phosphate [cytosol] + H+ [cytosol] + all-D [cytosol]. ijo1366_T_ECOLI_1491_ALLabcpp, no gene assigned.
- galctn-L [extracellular space] <=> galctn-L [periplasm]. T_ECOLI_1783_GALCTNLtex, no gene assigned.
- H+ [periplasm] + galctn-L [periplasm] => H+ [cytosol] + galctn-L [cytosol]. T_ECOLI_1784_GALCTNLt2pp, no gene assigned.
- O-Acetyl-L-serine [cytosol] => acser [periplasm]. ijo1366_T_ECOLI_1465_ACSERtpp, no gene assigned.
- tre [extracellular space] <=> tre [periplasm]. ijo1366_T_ECOLI_2045_TREtex, no gene assigned.
- Phosphoenolpyruvate [cytosol] + tre [periplasm] => Pyruvate [cytosol] + tre6p [cytosol]. ijo1366_T_ECOLI_2003_TREptspp, no gene assigned.
- glyb [extracellular space] <=> glyb [periplasm]. ijo1366_T_ECOLI_1816_GLYBtex, no gene assigned.
- H2O [cytosol] + ATP [cytosol] + glyb [periplasm] => ADP [cytosol] + Phosphate [cytosol] + H+ [cytosol] + glyb [cytosol]. ijo1366_T_ECOLI_1568_GLYBabcpp, no gene assigned.
- H+ [periplasm] + glyb [periplasm] => H+ [cytosol] + glyb [cytosol]. ijo1366_T_ECOLI_1817_GLYBt2pp, no gene assigned.
- H2O [cytosol] + ATP [cytosol] + Cold adapted KDO(2)-lipid (A) [cytosol] => ADP [cytosol] + Phosphate [cytosol] + H+ [cytosol] + lipa_cold [periplasm]. ijo1366_ECOLI_1579_LIPACabcpp_nottransport, no gene assigned.
- lipa_cold [periplasm] => lipa_cold [extracellular space]. ECOLI_1931_CLIPAtex_nottransport, no gene assigned.
- H2O [cytosol] + ATP [cytosol] + lipa_cold [periplasm] => ADP [cytosol] + Phosphate [cytosol] + H+ [cytosol] + lipa_cold [extracellular space]. Cold lipid A transport via ABC system (periplasm to extracellular), no gene assigned.
- H+ [periplasm] + fe3hox [extracellular space] => H+ [cytosol] + fe3hox [periplasm]. ijo1366_T_ECOLI_1741_FE3HOXtonex, no gene assigned.
- H2O [cytosol] + ATP [cytosol] + fe3hox [periplasm] => ADP [cytosol] + Phosphate [cytosol] + H+ [cytosol] + fe3hox [cytosol]. ijo1366_T_ECOLI_1555_FE3HOXabcpp, no gene assigned.
- Phosphate [periplasm] + H+ [periplasm] <=> Phosphate [cytosol] + H+ [cytosol]. ijo1366_T_ECOLI_1869_PIt2rpp, no gene assigned.
- pi [extracellular space] <=> Phosphate [periplasm]. ijo1366_T_ECOLI_2006_PItex, no gene assigned.
- malthx [extracellular space] => malthx [periplasm]. ijo1366_T_ECOLI_1939_MALTHXtexi, no gene assigned.
- H2O [cytosol] + ATP [cytosol] + malthx [periplasm] => ADP [cytosol] + Phosphate [cytosol] + H+ [cytosol] + Maltohexaose [cytosol]. ijo1366_T_ECOLI_1583_MALTHXabcpp, no gene assigned.
- cytd [extracellular space] <=> cytd [periplasm]. ijo1366_T_ECOLI_1688_CYTDtex, no gene assigned.
- H+ [periplasm] + cytd [periplasm] <=> H+ [cytosol] + cytd [cytosol]. ijo1366_T_ECOLI_1690_CYTDt2rpp, no gene assigned.
- H+ [periplasm] + cytd [periplasm] => H+ [cytosol] + cytd [cytosol]. ijo1366_T_ECOLI_1689_CYTDt2pp, no gene assigned.
- anhgm [extracellular space] <=> anhgm [periplasm]. ijo1366_T_ECOLI_1495_ANHGMtex, no gene assigned.
- H+ [periplasm] + anhgm [periplasm] => H+ [cytosol] + N-Acetyl-D-glucosamine(anhydrous)N-Acetylmuramic acid [cytosol]. ijo1366_ECOLI_1496_AGMt2pp_nottransport, no gene assigned.
- tcynt [extracellular space] <=> tcynt [periplasm]. ijo1366_T_ECOLI_2037_TCYNTtex, no gene assigned.
- tsul [extracellular space] <=> tsul [periplasm]. ijo1366_T_ECOLI_2047_TSULtex, no gene assigned.
- H2O [cytosol] + ATP [cytosol] + tsul [periplasm] => ADP [cytosol] + Phosphate [cytosol] + H+ [cytosol] + tsul [cytosol]. ijo1366_T_ECOLI_1637_TSULabcpp, no gene assigned.
- glyald [extracellular space] <=> glyald [periplasm]. ijo1366_T_ECOLI_1814_GLYALDtex, no gene assigned.
- glyald [periplasm] <=> glyald [cytosol]. ijo1366_T_ECOLI_1815_GLYALDtpp, no gene assigned.
- tyr-L [extracellular space] <=> tyr-L [periplasm]. ijo1366_T_ECOLI_2052_TYRtex, no gene assigned.
- H+ [periplasm] + tyr-L [periplasm] <=> H+ [cytosol] + L-Tyrosine [cytosol]. ijo1366_T_ECOLI_1886_TYRt2rpp, no gene assigned.
- gua [extracellular space] <=> gua [periplasm]. ijo1366_T_ECOLI_1834_GUAtex, no gene assigned.
- gua [periplasm] <=> gua [cytosol]. ijo1366_T_ECOLI_1836_GUAtpp, no gene assigned.
- H+ [periplasm] + gua [periplasm] => H+ [cytosol] + gua [cytosol]. ijo1366_T_ECOLI_1835_GUAt2pp, no gene assigned.
- 2agpe120 [periplasm] => 2-Acyl-sn-glycero-3-phosphoethanolamine (n-C12:0) [cytosol]. ijo1366_T_ECOLI_1404_2AGPE120tipp, no gene assigned.
- ins [extracellular space] <=> ins [periplasm]. ijo1366_T_ECOLI_1919_INStex, no gene assigned.
- H+ [periplasm] + ins [periplasm] <=> H+ [cytosol] + ins [cytosol]. ijo1366_T_ECOLI_1847_INSt2rpp, no gene assigned.
- H+ [periplasm] + ins [periplasm] => H+ [cytosol] + ins [cytosol]. ijo1366_T_ECOLI_1846_INSt2pp, no gene assigned.
- ala-D [extracellular space] <=> ala-D [periplasm]. ijo1366_T_ECOLI_1482_DALAtex, no gene assigned.
- H+ [periplasm] + ala-D [periplasm] => H+ [cytosol] + D-Alanine [cytosol]. ijo1366_T_ECOLI_1483_DALAt2pp, no gene assigned.
- H+ [periplasm] + thym [cytosol] => H+ [cytosol] + thym [periplasm]. ijo1366_T_ECOLI_1882_THYMt3pp, no gene assigned.
- alltn [extracellular space] <=> alltn [periplasm]. ijo1366_T_ECOLI_1492_ALLTNtex, no gene assigned.
- H+ [periplasm] + alltn [periplasm] <=> H+ [cytosol] + alltn [cytosol]. ijo1366_T_ECOLI_1493_ALLTNt2rpp, no gene assigned.
- H2O [cytosol] + ATP [cytosol] + Phosphatidylglycerol (dioctadecanoyl, n-C18:0) [cytosol] => ADP [cytosol] + Phosphate [cytosol] + H+ [cytosol] + pg180 [periplasm]. ijo1366_T_ECOLI_1616_PG180abcpp, no gene assigned.
- g3pi [extracellular space] <=> g3pi [periplasm]. ijo1366_T_ECOLI_1771_G3PItex, no gene assigned.
- H2O [cytosol] + ATP [cytosol] + g3pi [periplasm] => ADP [cytosol] + Phosphate [cytosol] + H+ [cytosol] + g3pi [cytosol]. ijo1366_T_ECOLI_1562_G3PIabcpp, no gene assigned.
- thm [extracellular space] <=> thm [periplasm]. ijo1366_T_ECOLI_2038_THMtex, no gene assigned.
- H2O [cytosol] + ATP [cytosol] + thm [periplasm] => ADP [cytosol] + Phosphate [cytosol] + H+ [cytosol] + thm [cytosol]. ijo1366_T_ECOLI_1635_THMabcpp, no gene assigned.
- acnam [extracellular space] <=> acnam [periplasm]. ijo1366_T_ECOLI_1462_ACNAMtex, no gene assigned.
- H+ [periplasm] + acnam [periplasm] => H+ [cytosol] + acnam [cytosol]. ijo1366_T_ECOLI_1463_ACNAMt2pp, no gene assigned.
- nmn [extracellular space] <=> nmn [periplasm]. ijo1366_T_ECOLI_1980_NMNtex, no gene assigned.
- H2O [cytosol] + nmn [periplasm] => H+ [cytosol] + ribose-5-phosphate [cytosol] + Nicotinamide [cytosol]. ijo1366_T_ECOLI_1899_NMNt7pp, no gene assigned.
- nmn [periplasm] => Nicotinamide ribonucleotide [cytosol]. ijo1366_T_ECOLI_1981_NMNPtpp, no gene assigned.
- H2O [cytosol] + ATP [cytosol] + Phosphatidylglycerol (didodecanoyl, n-C12:0) [cytosol] => ADP [cytosol] + Phosphate [cytosol] + H+ [cytosol] + pg120 [periplasm]. ijo1366_T_ECOLI_1611_PG120abcpp, no gene assigned.
- udpglcur [extracellular space] <=> udpglcur [periplasm]. ijo1366_T_ECOLI_2059_UDPGLCURtex, no gene assigned.
- 5'-deoxyribose [cytosol] => 5'-deoxyribose [extracellular space]. T_ECOLI_270_DM_5DRIB, no gene assigned.
- xyl-D [extracellular space] <=> xyl-D [periplasm]. ijo1366_T_ECOLI_2072_XYLtex, no gene assigned.
- H2O [cytosol] + ATP [cytosol] + xyl-D [periplasm] => ADP [cytosol] + Phosphate [cytosol] + H+ [cytosol] + xyl-D [cytosol]. ijo1366_T_ECOLI_1640_XYLabcpp, no gene assigned.
- H+ [periplasm] + xyl-D [periplasm] => H+ [cytosol] + xyl-D [cytosol]. ijo1366_T_ECOLI_1894_XYLt2pp, no gene assigned.
- 2agpg120 [periplasm] => 2-Acyl-sn-glycero-3-phosphoglycerol (n-C12:0) [cytosol]. ijo1366_T_ECOLI_1411_2AGPG120tipp, no gene assigned.
- phe-L [extracellular space] <=> phe-L [periplasm]. ijo1366_T_ECOLI_2004_PHEtex, no gene assigned.
- phe-L [periplasm] + H+ [periplasm] <=> L-Phenylalanine [cytosol] + H+ [cytosol]. ijo1366_T_ECOLI_1868_PHEt2rpp, no gene assigned.
- udcpp [periplasm] => Undecaprenylphosphate [cytosol]. ijo1366_ECOLI_2055_UDCPPtppi_nottransport, no gene assigned.
- glyclt [extracellular space] <=> glyclt [periplasm]. ijo1366_T_ECOLI_1825_GLYCLTtex, no gene assigned.
- man [extracellular space] <=> man [periplasm]. ijo1366_T_ECOLI_1943_MANtex, no gene assigned.
- Phosphoenolpyruvate [cytosol] + man [periplasm] => Pyruvate [cytosol] + man6p [cytosol]. ijo1366_T_ECOLI_1944_MANptspp, no gene assigned.
- ddca [extracellular space] => ddca [periplasm]. ijo1366_T_ECOLI_1698_DDCAtexi, no gene assigned.
- ATP [cytosol] + CoA [cytosol] + H+ [periplasm] + ddca [periplasm] => PPi [cytosol] + AMP [cytosol] + H+ [cytosol] + ddcacoa [cytosol]. ijo1366_ECOLI_1530_FACOAL120t2pp_nottransport, no gene assigned.
- ade [extracellular space] <=> ade [periplasm]. ijo1366_T_ECOLI_1467_ADEtex, no gene assigned.
- H+ [periplasm] + ade [periplasm] <=> H+ [cytosol] + Adenine [cytosol]. ijo1366_T_ECOLI_1468_ADEt2rpp, no gene assigned.
- fe2 [extracellular space] <=> Fe2+ [periplasm]. ijo1366_T_ECOLI_1733_FE2tex, no gene assigned.
- H2O [cytosol] + ATP [cytosol] + Fe2+ [periplasm] => ADP [cytosol] + Phosphate [cytosol] + Fe2+ [cytosol] + H+ [cytosol]. ijo1366_T_ECOLI_1551_FE2abcpp, no gene assigned.
- Fe2+ [cytosol] + H+ [periplasm] => Fe2+ [periplasm] + H+ [cytosol]. ijo1366_T_ECOLI_1732_FE2t3pp, no gene assigned.
- Fe2+ [periplasm] + H+ [periplasm] => Fe2+ [cytosol] + H+ [cytosol]. ijo1366_T_ECOLI_1735_FE2t2pp, no gene assigned.
- Fe2+ [periplasm] => Fe2+ [cytosol]. ijo1366_T_ECOLI_1734_FE2tpp, no gene assigned.
- gsn [extracellular space] <=> gsn [periplasm]. ijo1366_T_ECOLI_1829_GSNtex, no gene assigned.
- H+ [periplasm] + gsn [periplasm] => H+ [cytosol] + gsn [cytosol]. ijo1366_T_ECOLI_1830_GSNt2pp, no gene assigned.
- xan [extracellular space] <=> xan [periplasm]. ijo1366_T_ECOLI_2068_XANtex, no gene assigned.
- H+ [periplasm] + xan [periplasm] => H+ [cytosol] + xan [cytosol]. ijo1366_T_ECOLI_1892_XANt2pp, no gene assigned.
- xan [periplasm] <=> xan [cytosol]. ijo1366_T_ECOLI_2069_XANtpp, no gene assigned.
- uacgam [extracellular space] <=> uacgam [periplasm]. ijo1366_T_ECOLI_2054_UACGAMtex, no gene assigned.
- dgmp [extracellular space] <=> dGMP [periplasm]. ijo1366_T_ECOLI_1699_DGMPtex, no gene assigned.
- g1p [extracellular space] <=> g1p [periplasm]. ijo1366_T_ECOLI_1767_G1Ptex, no gene assigned.
- H2O [cytosol] + ATP [cytosol] + Phosphatidylglycerophosphate (dioctadecanoyl, n-C18:0) [cytosol] => ADP [cytosol] + Phosphate [cytosol] + H+ [cytosol] + pgp180 [periplasm]. ijo1366_T_ECOLI_1623_PGP180abcpp, no gene assigned.
- but [extracellular space] <=> but [periplasm]. ijo1366_T_ECOLI_1643_BUTtex, no gene assigned.
- H+ [periplasm] + but [periplasm] <=> H+ [cytosol] + but [cytosol]. ijo1366_T_ECOLI_1644_BUTt2rpp, no gene assigned.
- H2O [cytosol] + ATP [cytosol] + 1,2-dihexadecanoyl-sn-glycerol 3-phosphate [cytosol] => ADP [cytosol] + Phosphate [cytosol] + H+ [cytosol] + pa160 [periplasm]. ijo1366_T_ECOLI_1600_PA160abcpp, no gene assigned.
- man6p [extracellular space] <=> man6p [periplasm]. ijo1366_T_ECOLI_1945_MAN6Ptex, no gene assigned.
- 2 Phosphate [cytosol] + man6p [periplasm] => 2 Phosphate [periplasm] + man6p [cytosol]. ijo1366_T_ECOLI_1946_MAN6Pt6_2pp, no gene assigned.
- pro-L [extracellular space] <=> pro-L [periplasm]. ijo1366_T_ECOLI_2013_PROtex, no gene assigned.
- H2O [cytosol] + ATP [cytosol] + pro-L [periplasm] => ADP [cytosol] + Phosphate [cytosol] + H+ [cytosol] + L-Proline [cytosol]. ijo1366_T_ECOLI_1627_PROabcpp, no gene assigned.
- ppa [extracellular space] <=> ppa [periplasm]. ijo1366_T_ECOLI_2008_PPAtex, no gene assigned.
- taur [extracellular space] <=> taur [periplasm]. ijo1366_T_ECOLI_2036_TAURtex, no gene assigned.
- H2O [cytosol] + ATP [cytosol] + taur [periplasm] => ADP [cytosol] + Phosphate [cytosol] + H+ [cytosol] + taur [cytosol]. ijo1366_T_ECOLI_1634_TAURabcpp, no gene assigned.
- leu-L [extracellular space] <=> leu-L [periplasm]. ijo1366_T_ECOLI_1930_LEUtex, no gene assigned.
- H2O [cytosol] + ATP [cytosol] + leu-L [periplasm] => ADP [cytosol] + Phosphate [cytosol] + H+ [cytosol] + L-Leucine [cytosol]. ijo1366_T_ECOLI_1578_LEUabcpp, no gene assigned.
- H+ [periplasm] + leu-L [periplasm] <=> H+ [cytosol] + L-Leucine [cytosol]. ijo1366_T_ECOLI_1854_LEUt2rpp, no gene assigned.
- no [extracellular space] <=> no [periplasm]. ijo1366_T_ECOLI_1982_NOtex, no gene assigned.
- no [periplasm] <=> no [cytosol]. ijo1366_T_ECOLI_1983_NOtpp, no gene assigned.
- 2agpe180 [periplasm] => 2-Acyl-sn-glycero-3-phosphoethanolamine (n-C18:0) [cytosol]. ijo1366_T_ECOLI_1409_2AGPE180tipp, no gene assigned.
- H+ [periplasm] + cpgn [extracellular space] => H+ [cytosol] + cpgn [periplasm]. ijo1366_T_ECOLI_1669_CPGNtonex, no gene assigned.
- H2O [cytosol] + ATP [cytosol] + cpgn [periplasm] => ADP [cytosol] + Phosphate [cytosol] + H+ [cytosol] + cpgn [cytosol]. ijo1366_T_ECOLI_1541_CPGNabcpp, no gene assigned.
- dtmp [extracellular space] <=> dtmp [periplasm]. ijo1366_T_ECOLI_1715_DTMPtex, no gene assigned.
- enlipa [periplasm] => enlipa [extracellular space]. ECOLI_1720_ENLIPAtex_nottransport, no gene assigned.
- ala-L [extracellular space] <=> L-Alanine [periplasm]. ijo1366_T_ECOLI_1484_ALAtex, no gene assigned.
- L-Alanine [periplasm] + H+ [periplasm] => L-Alanine [cytosol] + H+ [cytosol]. ijo1366_T_ECOLI_1486_ALAt2pp, no gene assigned.
- H2O [cytosol] + ATP [cytosol] + L-Alanine [periplasm] => ADP [cytosol] + Phosphate [cytosol] + L-Alanine [cytosol] + H+ [cytosol]. ijo1366_T_ECOLI_1485_ALAabcpp, no gene assigned.
- mn2 [extracellular space] <=> mn2 [periplasm]. ijo1366_T_ECOLI_1958_MNtex, no gene assigned.
- mn2 [periplasm] => Manganese [cytosol]. ijo1366_T_ECOLI_1959_MN2tpp, no gene assigned.
- Manganese [cytosol] + H+ [periplasm] => mn2 [periplasm] + H+ [cytosol]. ijo1366_T_ECOLI_1861_MN2t3pp, no gene assigned.
- mn2 [periplasm] + H+ [periplasm] => Manganese [cytosol] + H+ [cytosol]. ijo1366_T_ECOLI_1862_MNt2pp, no gene assigned.
- H+ [periplasm] + feoxam [extracellular space] => H+ [cytosol] + feoxam [periplasm]. ijo1366_T_ECOLI_1748_FEOXAMtonex, no gene assigned.
- H2O [cytosol] + ATP [cytosol] + feoxam [periplasm] => ADP [cytosol] + Phosphate [cytosol] + H+ [cytosol] + Generic ferrioxamine-Fe-III [cytosol]. ijo1366_T_ECOLI_1558_FEOXAMabcpp, no gene assigned.
- glu-L [extracellular space] <=> glu-L [periplasm]. ijo1366_T_ECOLI_1808_GLUtex, no gene assigned.
- H2O [cytosol] + ATP [cytosol] + glu-L [periplasm] => ADP [cytosol] + Phosphate [cytosol] + L-Glutamate [cytosol] + H+ [cytosol]. ijo1366_T_ECOLI_1567_GLUabcpp, no gene assigned.
- 2agpe161 [periplasm] => 2-Acyl-sn-glycero-3-phosphoethanolamine (n-C16:1) [cytosol]. ijo1366_T_ECOLI_1408_2AGPE161tipp, no gene assigned.
- H+ [periplasm] + K+ [cytosol] => H+ [cytosol] + k [periplasm]. ijo1366_T_ECOLI_1848_Kt3pp, no gene assigned.
- H2O [cytosol] + ATP [cytosol] + Phosphatidylglycerol (dihexadecanoyl, n-C16:0) [cytosol] => ADP [cytosol] + Phosphate [cytosol] + H+ [cytosol] + pg160 [periplasm]. ijo1366_T_ECOLI_1614_PG160abcpp, no gene assigned.
- pacald [extracellular space] <=> pacald [periplasm]. ijo1366_T_ECOLI_1999_PACALDtex, no gene assigned.
- H+ [periplasm] + pacald [periplasm] <=> H+ [cytosol] + pacald [cytosol]. ijo1366_T_ECOLI_1867_PACALDt2rpp, no gene assigned.
- akg [extracellular space] <=> akg [periplasm]. ijo1366_T_ECOLI_1478_AKGtex, no gene assigned.
- akg [periplasm] + H+ [periplasm] <=> 2-Oxoglutarate [cytosol] + H+ [cytosol]. ijo1366_T_ECOLI_1479_AKGt2rpp, no gene assigned.
- H2O [cytosol] + ATP [cytosol] + Phosphatidylethanolamine (ditetradecanoyl, n-C14:0) [cytosol] => ADP [cytosol] + Phosphate [cytosol] + H+ [cytosol] + pe140 [periplasm]. ijo1366_T_ECOLI_1605_PE140abcpp, no gene assigned.
- ac [extracellular space] <=> ac [periplasm]. ijo1366_T_ECOLI_1446_ACtex, no gene assigned.
- rmn [extracellular space] <=> rmn [periplasm]. ijo1366_T_ECOLI_2021_RMNtex, no gene assigned.
- H+ [periplasm] + rmn [periplasm] => H+ [cytosol] + rmn [cytosol]. ijo1366_T_ECOLI_1875_RMNtpp, no gene assigned.
- fe3 [extracellular space] <=> fe3 [periplasm]. ijo1366_T_ECOLI_1736_FE3tex, no gene assigned.
- H2O [cytosol] + ATP [cytosol] + fe3 [periplasm] => ADP [cytosol] + Phosphate [cytosol] + H+ [cytosol] + fe3 [cytosol]. ijo1366_T_ECOLI_1552_FE3abcpp, no gene assigned.
- alaala [extracellular space] <=> alaala [periplasm]. ijo1366_T_ECOLI_1488_ALAALAtex, no gene assigned.
- H2O [cytosol] + ATP [cytosol] + alaala [periplasm] => ADP [cytosol] + Phosphate [cytosol] + H+ [cytosol] + alaala [cytosol]. ijo1366_T_ECOLI_1489_ALAALAabcpp, no gene assigned.
- mnl [extracellular space] <=> mnl [periplasm]. ijo1366_T_ECOLI_1960_MNLtex, no gene assigned.
- Phosphoenolpyruvate [cytosol] + mnl [periplasm] => Pyruvate [cytosol] + mnl1p [cytosol]. ijo1366_T_ECOLI_1961_MNLptspp, no gene assigned.
- co2 [extracellular space] <=> co2 [periplasm]. ijo1366_T_ECOLI_1661_CO2tex, no gene assigned.
- 23cump [extracellular space] <=> 23cump [periplasm]. ijo1366_T_ECOLI_1399_23CUMPtex, no gene assigned.
- H+ [periplasm] + anhgm4p [periplasm] => H+ [cytosol] + N-Acetyl-D-glucosamine(anhydrous)N-Acetylmuramyl-tetrapeptide [cytosol]. ijo1366_ECOLI_1498_AGM4Pt2pp_nottransport, no gene assigned.
- dca [extracellular space] <=> dca [periplasm]. ijo1366_T_ECOLI_1694_DCAtex, no gene assigned.
- ATP [cytosol] + CoA [cytosol] + H+ [periplasm] + dca [periplasm] => PPi [cytosol] + AMP [cytosol] + H+ [cytosol] + Decanoyl-CoA [cytosol]. ijo1366_ECOLI_1529_FACOAL100t2pp_nottransport, no gene assigned.
- acgal1p [extracellular space] <=> acgal1p [periplasm]. ijo1366_T_ECOLI_1454_ACGAL1Ptex, no gene assigned.
- g3pc [extracellular space] <=> g3pc [periplasm]. ijo1366_T_ECOLI_1768_G3PCtex, no gene assigned.
- H2O [cytosol] + ATP [cytosol] + g3pc [periplasm] => ADP [cytosol] + Phosphate [cytosol] + H+ [cytosol] + g3pc [cytosol]. ijo1366_T_ECOLI_1559_G3PCabcpp, no gene assigned.
- arab-L [extracellular space] <=> arab-L [periplasm]. ijo1366_T_ECOLI_1500_ARBtex, no gene assigned.
- H+ [periplasm] + arab-L [periplasm] <=> H+ [cytosol] + arab-L [cytosol]. ijo1366_T_ECOLI_1502_ARBt2rpp, no gene assigned.
- H+ [periplasm] + arab-L [cytosol] => H+ [cytosol] + arab-L [periplasm]. ijo1366_T_ECOLI_1499_ARBt3ipp, no gene assigned.
- H2O [cytosol] + ATP [cytosol] + arab-L [periplasm] => ADP [cytosol] + Phosphate [cytosol] + H+ [cytosol] + arab-L [cytosol]. ijo1366_T_ECOLI_1501_ARBabcpp, no gene assigned.
- H+ [periplasm] + arbtn [extracellular space] => H+ [cytosol] + arbtn [periplasm]. T_ECOLI_1503_ARBTNtonex, no gene assigned.
- H2O [cytosol] + ATP [cytosol] + arbtn [periplasm] => ADP [cytosol] + Phosphate [cytosol] + H+ [cytosol] + arbtn [cytosol]. T_ECOLI_1504_ARBTNabcpp, no gene assigned.
- acac [extracellular space] <=> acac [periplasm]. ijo1366_T_ECOLI_1449_ACACtex, no gene assigned.
- H+ [periplasm] + acac [periplasm] <=> H+ [cytosol] + acac [cytosol]. ijo1366_T_ECOLI_1450_ACACt2pp, no gene assigned.
- H2O [cytosol] + ATP [cytosol] + 1,2-dihexadec-9-enoyl-sn-glycerol 3-phosphate [cytosol] => ADP [cytosol] + Phosphate [cytosol] + H+ [cytosol] + pa161 [periplasm]. ijo1366_T_ECOLI_1601_PA161abcpp, no gene assigned.
- asp-L [extracellular space] <=> asp-L [periplasm]. ijo1366_T_ECOLI_1518_ASPtex, no gene assigned.
- asp-L [periplasm] + 3 H+ [periplasm] => L-Aspartate [cytosol] + 3 H+ [cytosol]. ijo1366_T_ECOLI_1520_ASPt2_3pp, no gene assigned.
- asp-L [periplasm] + H+ [periplasm] <=> L-Aspartate [cytosol] + H+ [cytosol]. ijo1366_ASPt2pp_copy2, no gene assigned.
- asp-L [periplasm] + H+ [periplasm] => L-Aspartate [cytosol] + H+ [cytosol]. ijo1366_T_ECOLI_1522_ASPt2pp, no gene assigned.
- asp-L [periplasm] + 2 H+ [periplasm] => L-Aspartate [cytosol] + 2 H+ [cytosol]. ijo1366_T_ECOLI_1519_ASPt2_2pp, no gene assigned.
- H2O [cytosol] + ATP [cytosol] + asp-L [periplasm] => ADP [cytosol] + Phosphate [cytosol] + L-Aspartate [cytosol] + H+ [cytosol]. ijo1366_T_ECOLI_1521_ASPabcpp, no gene assigned.
- metsox-S-L [extracellular space] <=> metsox-S-L [periplasm]. T_ECOLI_1953_METSOX1tex, no gene assigned.
- H2O [cytosol] + ATP [cytosol] + metsox-S-L [periplasm] => ADP [cytosol] + Phosphate [cytosol] + H+ [cytosol] + metsox-S-L [cytosol]. T_ECOLI_1590_METSOX1abcpp, no gene assigned.
- H2O [cytosol] + ATP [cytosol] + Phosphatidylglycerophosphate (ditetradec-7-enoyl, n-C14:1) [cytosol] => ADP [cytosol] + Phosphate [cytosol] + H+ [cytosol] + pgp141 [periplasm]. ijo1366_T_ECOLI_1620_PGP141abcpp, no gene assigned.
- D-Lactate [extracellular space] <=> lac-D [periplasm]. ijo1366_T_ECOLI_1923_D_LACtex, no gene assigned.
- H+ [periplasm] + lac-D [periplasm] <=> H+ [cytosol] + lac-D [cytosol]. ijo1366_T_ECOLI_1850_D_LACt2pp, no gene assigned.
- 34dhpac [extracellular space] <=> 34dhpac [periplasm]. ijo1366_T_ECOLI_1431_34dhpactex, no gene assigned.
- cu [extracellular space] <=> cu [periplasm]. ijo1366_T_ECOLI_1679_CUtex, no gene assigned.
- 12dgr180 [periplasm] => 1,2-Diacyl-sn-glycerol (dioctadecanoyl, n-C18:0) [cytosol]. ijo1366_T_ECOLI_1386_12DGR180tipp, no gene assigned.
- 2agpe140 [periplasm] => 2-Acyl-sn-glycero-3-phosphoethanolamine (n-C14:0) [cytosol]. ijo1366_T_ECOLI_1405_2AGPE140tipp, no gene assigned.
- butso3 [extracellular space] <=> butso3 [periplasm]. ijo1366_T_ECOLI_1645_BUTSO3tex, no gene assigned.
- H2O [cytosol] + ATP [cytosol] + butso3 [periplasm] => ADP [cytosol] + Phosphate [cytosol] + H+ [cytosol] + Butanesulfonate [cytosol]. ijo1366_T_ECOLI_1523_BUTSO3abcpp, no gene assigned.
- dump [extracellular space] <=> dump [periplasm]. ijo1366_T_ECOLI_1716_DUMPtex, no gene assigned.
- ocdca [extracellular space] => ocdca [periplasm]. ijo1366_T_ECOLI_1993_OCDCAtexi, no gene assigned.
- ATP [cytosol] + CoA [cytosol] + H+ [periplasm] + ocdca [periplasm] => PPi [cytosol] + AMP [cytosol] + H+ [cytosol] + stcoa [cytosol]. ijo1366_ECOLI_1534_FACOAL180t2pp_nottransport, no gene assigned.
- thymd [extracellular space] <=> thymd [periplasm]. ijo1366_T_ECOLI_2042_THMDtex, no gene assigned.
- H+ [periplasm] + thymd [periplasm] => H+ [cytosol] + thymd [cytosol]. ijo1366_T_ECOLI_1883_THMDt2pp, no gene assigned.
- H+ [periplasm] + thymd [periplasm] <=> H+ [cytosol] + thymd [cytosol]. ijo1366_T_ECOLI_1884_THMDt2rpp, no gene assigned.
- 3-Hydroxypropanoate; C01013 [extracellular space] <=> 3-Hydroxypropanoate; C01013 [periplasm]. 3-hydroxypropionate transport via diffusion (extracellular to periplasm), no gene assigned.
- H+ [cytosol] + 3hpp [cytosol] => 3-Hydroxypropanoate; C01013 [periplasm] + H+ [periplasm]. 3-hydroxypropionate transport via proton symport (periplasm), no gene assigned.
- 5-Methylthio-D-ribose; C03089 [extracellular space] <=> 5-Methylthio-D-ribose; C03089 [periplasm]. 5-Methylthio-D-ribose transport via proton diffusion (extracellular to periplasm), no gene assigned.
- H+ [cytosol] + 5mtr [cytosol] => 5-Methylthio-D-ribose; C03089 [periplasm] + H+ [periplasm]. 5-Methylthio-D-ribose transport via proton symport (periplasm), no gene assigned.
- H2O [cytosol] + ATP [cytosol] + acolipa [periplasm] => ADP [cytosol] + Phosphate [cytosol] + H+ [cytosol] + acolipa [extracellular space]. Arabinose modified core oligosaccharide lipid A transport via ABC system (periplasm to extracellular), no gene assigned.
- H+ [periplasm] + Aerobactin [extracellular space] => H+ [cytosol] + Aerobactin [periplasm]. Aerobactin transport via ton system (extracellular), no gene assigned.
- H2O [cytosol] + ATP [cytosol] + Aerobactin [periplasm] => ADP [cytosol] + Phosphate [cytosol] + H+ [cytosol] + Aerobactin [cytosol]. Aerobactin transport via ABC system (periplasm), no gene assigned.
- Arbutin; C06186 [extracellular space] => Arbutin; C06186 [periplasm]. Arbutin transport via diffusion (extracellular to periplasm), no gene assigned.
- Phosphoenolpyruvate [cytosol] + Arbutin; C06186 [periplasm] => Pyruvate [cytosol] + arbt6p [cytosol]. Arbutin transport via PEP:Pyr PTS (periplasm), no gene assigned.
- Biotin; C00120 [extracellular space] <=> Biotin; C00120 [periplasm]. Biotin transport via diffusion (extracellular to periplasm), no gene assigned.
- H+ [periplasm] + Biotin; C00120 [periplasm] => H+ [cytosol] + btn [cytosol]. Biotin transport via proton symport (periplasm), no gene assigned.
- N,N'-diacetylchitobiose; C01674 [extracellular space] <=> N,N'-diacetylchitobiose; C01674 [periplasm]. Chitobiose transport via diffusion (extracellular to periplasm), no gene assigned.
- Phosphoenolpyruvate [cytosol] + N,N'-diacetylchitobiose; C01674 [periplasm] => Pyruvate [cytosol] + Diacetylchitobiose-6-phosphate [cytosol]. Chitobiose transport via PEP:Pyr PTS (periplasm), no gene assigned.
- Chloride; C00698 [extracellular space] <=> Chloride; C00698 [periplasm]. Chloride (Cl-1) transport via diffusion (extracellular to periplasm), no gene assigned.
- H+ [cytosol] + 2 Chloride; C00698 [periplasm] => H+ [periplasm] + 2 cl [cytosol]. Chloride transport out via proton antiport (2:1) (periplasm), no gene assigned.
- H2O [cytosol] + ATP [cytosol] + Core oligosaccharide lipid A diphosphate [periplasm] => ADP [cytosol] + Phosphate [cytosol] + H+ [cytosol] + Core oligosaccharide lipid A diphosphate [extracellular space]. Core oligosaccharide lipid A diphosphate transport via ABC system (periplasm to extracellular), no gene assigned.
- H2O [cytosol] + ATP [cytosol] + eca4colipa [periplasm] => ADP [cytosol] + Phosphate [cytosol] + H+ [cytosol] + eca4colipa [extracellular space]. Enterobacterial common antigen (x4) core oligosaccharide lipid A transport via ABC system (periplasm to extracellular), no gene assigned.
- H2O [cytosol] + ATP [cytosol] + enlipa [periplasm] => ADP [cytosol] + Phosphate [cytosol] + H+ [cytosol] + enlipa [extracellular space]. Phosphoethanolamine lipid A transport via ABC system (periplasm to extracellular), no gene assigned.
- H+ [periplasm] + fe3hox-un [cytosol] => H+ [cytosol] + fe3hox-un [periplasm]. Fe(III)hydroxamate unloaded secretion, no gene assigned.
- H+ [periplasm] + fecrm-un [cytosol] => H+ [cytosol] + fecrm-un [periplasm]. Ferrichrome (minus Fe) secretion (to periplasm), no gene assigned.
- H+ [periplasm] + feoxam-un [cytosol] => H+ [cytosol] + feoxam-un [periplasm]. Ferroxamine (minus Fe3) secretion (to periplasm), no gene assigned.
- L-Galactonate; C15930 [extracellular space] <=> L-Galactonate; C15930 [periplasm]. L-galactonate transport via diffusion (extracellular to periplasm), no gene assigned.
- H+ [periplasm] + L-Galactonate; C15930 [periplasm] => H+ [cytosol] + galctn-L [cytosol]. L-galactonate transport via proton symport (periplasm), no gene assigned.
- L-alanine-D-glutamate [extracellular space] <=> L-alanine-D-glutamate [periplasm]. L-alanyl-D-glutamate transport via diffusion (extracellular to periplasm), no gene assigned.
- H+ [periplasm] + L-alanine-D-glutamate [periplasm] => H+ [cytosol] + L-alanine-D-glutamate [cytosol]. L-alanyl-D-glutamate transport in via proton symport (periplasm), no gene assigned.
- L-alanine-L-glutamate [extracellular space] <=> L-alanine-L-glutamate [periplasm]. L-alanyl-L-glutamate transport via diffusion (extracellular to periplasm), no gene assigned.
- H+ [periplasm] + L-alanine-L-glutamate [periplasm] => H+ [cytosol] + L-alanine-L-glutamate [cytosol]. L-alanyl-L-glutamate transport in via proton symport (periplasm), no gene assigned.
- Lipoate; C00725 [extracellular space] <=> Lipoate; C00725 [periplasm]. Lipoate transport via diffusion (extracellular to periplasm), no gene assigned.
- H+ [periplasm] + Lipoate; C00725 [periplasm] => H+ [cytosol] + lipoate [cytosol]. Lipoate transport via proton symport (periplasm), no gene assigned.
- Methanol; C00132 [extracellular space] <=> Methanol; C00132 [periplasm]. Methanol transport via diffusion (extracellular to periplasm), no gene assigned.
- Methanol; C00132 [periplasm] <=> meoh [cytosol]. Methanol reversible transport via diffusion (periplasm), no gene assigned.
- metsox_S__L_e; L-Methionine Sulfoxide [extracellular space] <=> metsox_S__L_p; L-Methionine Sulfoxide [periplasm]. L-methionine S-oxide diffusion (extracellular), no gene assigned.
- H2O [cytosol] + ATP [cytosol] + metsox_S__L_p; L-Methionine Sulfoxide [periplasm] => ADP [cytosol] + Phosphate [cytosol] + H+ [cytosol] + metsox-S-L [cytosol]. L-methionine S-oxide transport via ABC system (periplasm), no gene assigned.
- 2 uaagmda [cytosol] => 2 H+ [cytosol] + 2 udcpdp [cytosol] + murein5p5p [periplasm]. Murein polymerizing transglycosylase, no gene assigned.
- Pyridoxamine; C00534 [extracellular space] <=> Pyridoxamine; C00534 [periplasm]. Pyridoxamine transport via diffusion (extracellular), no gene assigned.
- Pyridoxamine; C00534 [periplasm] => pydam [cytosol]. Pyridoxamine import, no gene assigned.
- Pyridoxine; C00314 [extracellular space] <=> Pyridoxine; C00314 [periplasm]. Pyridoxine transport via diffusion (extracellular), no gene assigned.
- Pyridoxine; C00314 [periplasm] => pydxn [cytosol]. Pyridoxine import, no gene assigned.
- Pyridoxal; C00250 [extracellular space] <=> Pyridoxal; C00250 [periplasm]. Pyridoxal transport via diffusion (extracellular), no gene assigned.
- Pyridoxal; C00250 [periplasm] => pydx [cytosol]. Pyridoxal import, no gene assigned.
- Quinate; C00296 [extracellular space] <=> Quinate; C00296 [periplasm]. Quinate transport via diffusion (extracellular to periplasm), no gene assigned.
- Quinate; C00296 [periplasm] <=> quin [cytosol]. Quinate transport (periplasm), no gene assigned.
- D-tartrate; C02107 [extracellular space] <=> D-tartrate; C02107 [periplasm]. D-tartrate transport via diffusion (extracellular to periplasm), no gene assigned.
- 3 H+ [periplasm] + D-tartrate; C02107 [periplasm] => 3 H+ [cytosol] + tartr-D [cytosol]. D-tartrate transport via proton symport (3 H) (periplasm), no gene assigned.
- H2O [cytosol] + ATP [cytosol] + cd2 [cytosol] => ADP [cytosol] + Phosphate [cytosol] + H+ [cytosol] + cd2 [periplasm]. ijo1366_T_ECOLI_1526_CD2abcpp, no gene assigned.
- cd2 [periplasm] => cd2 [cytosol]. ijo1366_T_ECOLI_1653_CD2tpp, no gene assigned.
- H+ [periplasm] + cd2 [cytosol] => H+ [cytosol] + cd2 [periplasm]. ijo1366_T_ECOLI_1651_CD2t3pp, no gene assigned.
- crn [periplasm] + crn-D [cytosol] => crn [cytosol] + crn-D [periplasm]. ijo1366_T_ECOLI_1672_CRNt8pp, no gene assigned.
- H2O [cytosol] + ATP [cytosol] + crn-D [periplasm] => ADP [cytosol] + Phosphate [cytosol] + H+ [cytosol] + crn-D [cytosol]. ijo1366_T_ECOLI_1542_CRNDabcpp, no gene assigned.
- H+ [periplasm] + crn-D [periplasm] <=> H+ [cytosol] + crn-D [cytosol]. ijo1366_T_ECOLI_1670_CRNDt2rpp, no gene assigned.
- Chloramphenicol; C00918 [extracellular space] <=> Chloramphenicol; C00918 [periplasm]. Chloramphenicol transport via diffusion (extracellular to periplasm), no gene assigned.
- H+ [periplasm] + Chloramphenicol; C00918 [periplasm] => H+ [cytosol] + Chloramphenicol; C00918 [extracellular space]. Chloramphenicol transport via TolC system, no gene assigned.
- Doxorubicin; C01661 [extracellular space] <=> Doxorubicin; C01661 [periplasm]. Doxorubicin transport via diffusion (extracellular to periplasm), no gene assigned.
- H+ [periplasm] + Doxorubicin; C01661 [periplasm] => H+ [cytosol] + Doxorubicin; C01661 [extracellular space]. Doxorubicin transport via TolC system, no gene assigned.
- Fusidic acid; C06694 [extracellular space] <=> Fusidic acid; C06694 [periplasm]. Fusidic acid transport via diffusion (extracellular to periplasm), no gene assigned.
- H+ [periplasm] + Fusidic acid; C06694 [periplasm] => H+ [cytosol] + Fusidic acid; C06694 [extracellular space]. Fusidic acid transport via TolC system, no gene assigned.
- Minocycline; C07225 [extracellular space] <=> Minocycline; C07225 [periplasm]. Minocycline transport via diffusion (extracellular to periplasm), no gene assigned.
- H+ [periplasm] + Minocycline; C07225 [periplasm] => H+ [cytosol] + Minocycline; C07225 [extracellular space]. Minocycline transport via TolC system, no gene assigned.
- Novobiocin; C05080 [extracellular space] <=> Novobiocin; C05080 [periplasm]. Novobiocin transport via diffusion (extracellular to periplasm), no gene assigned.
- H+ [periplasm] + Novobiocin; C05080 [periplasm] => H+ [cytosol] + Novobiocin; C05080 [extracellular space]. Novobiocin transport via TolC system, no gene assigned.
- Rifampin; C06688 [extracellular space] <=> Rifampin; C06688 [periplasm]. Rifampin transport via diffusion (extracellular to periplasm), no gene assigned.
- H+ [periplasm] + Rifampin; C06688 [periplasm] => H+ [cytosol] + Rifampin; C06688 [extracellular space]. Rifampin transport via TolC system, no gene assigned.
- Tetracycline; C06570 [extracellular space] <=> Tetracycline; C06570 [periplasm]. Tetracycline transport via diffusion (extracellular to periplasm), no gene assigned.
- H+ [periplasm] + Tetracycline; C06570 [periplasm] => H+ [cytosol] + Tetracycline; C06570 [extracellular space]. Tetracycline transport via TolC system, no gene assigned.

Subsystem: Transport